A KEGG organism pathway
Organism: Paenibacillus sp. FSL H7-0737 (Prokaryotes > Bacteria > Bacilli > Paenibacillus)
Genes are placed on KEGG's reference pathway by orthology. The organism may not use every step.

[Genes]
  H70737_06930: DNA polymerase III subunit epsilon [K02342; EC 2.7.7.7]
  H70737_10275: DNA polymerase III subunit epsilon [K02342; EC 2.7.7.7]
  H70737_09140: DNA polymerase III subunit alpha [K02337; EC 2.7.7.7]
  polC (H70737_18620): DNA polymerase III PolC [K03763; EC 2.7.7.7]
  H70737_00705: DNA polymerase III subunit gamma/tau [K02343; EC 2.7.7.7]
  H70737_00155: ATPase [K02341; EC 2.7.7.7]
  H70737_23685: DNA polymerase III subunit delta [K02340; EC 2.7.7.7]
  H70737_00015: DNA polymerase III subunit beta [K02338; EC 2.7.7.7]
  H70737_11380: hypothetical protein [K02338; EC 2.7.7.7]
  H70737_30200: DNA helicase [K02314; EC 5.6.2.3]
  H70737_23360: DNA primase [K02316; EC 2.7.7.101]
  H70737_30255: single-stranded DNA-binding protein [K03111]
  H70737_22375: ribonuclease H [K03469; EC 3.1.26.4]
  H70737_18930: ribonuclease HII [K03470; EC 3.1.26.4]
  H70737_09260: DNA polymerase I [K02335; EC 2.7.7.7]
  H70737_27780: NAD-dependent DNA ligase LigA [K01972; EC 6.5.1.2]

The pathway described above: DNA replication - Paenibacillus sp. FSL H7-0737
KEGG pathway paej03030
Class: Genetic Information Processing > Replication and repair
